One subsystem of filtered-Reactions.tbl (DriesClose/Validation-PaRMMoSaHN), a genome-scale metabolic model of an organism or community that the file does not name: 19 reactions and 2 genes.

- CoA + 3-Oxoadipyl-CoA -> Acetyl-CoA + Succinyl-CoA in the cytosol. Succinyl-CoA:acetyl-CoA C-acyltransferase (EC 2.3.1.9, 2.3.1.16), encoded by KDHFCO_04870 or KDHFCO_10185.
- Acetyl-CoA + Propionyl-CoA <-> CoA + 2-Methylacetoacetyl-CoA in the cytosol. acetyl-CoA:propanoyl-CoA 2-C-acetyltransferase (EC 2.3.1.9, 2.3.1.16), encoded by KDHFCO_04870 or KDHFCO_10185.
- Acetyl-CoA + Butyryl-CoA <-> CoA + 3-Oxohexanoyl-CoA in the cytosol. butanoyl-CoA:acetyl-CoA C-butanoyltransferase (EC 2.3.1.9, 2.3.1.16), encoded by KDHFCO_04870 or KDHFCO_10185.
- Acetyl-CoA + Octanoyl-CoA <-> CoA + 3-Oxodecanoyl-CoA in the cytosol. Octanoyl-CoA:acetyl-CoA C-acyltransferase (EC 2.3.1.9, 2.3.1.16), encoded by KDHFCO_04870 or KDHFCO_10185.
- Acetyl-CoA + Myristoyl-CoA <-> CoA + 3-Oxopalmitoyl-CoA in the cytosol. myristoyl-CoA:acetylCoA C-myristoyltransferase (EC 2.3.1.9, 2.3.1.16), encoded by KDHFCO_04870 or KDHFCO_10185.
- Acetyl-CoA + Decanoyl-CoA <-> CoA + 3-Oxododecanoyl-CoA in the cytosol. Decanoyl-CoA:acetyl-CoA C-acyltransferase (EC 2.3.1.9, 2.3.1.16), encoded by KDHFCO_04870 or KDHFCO_10185.
- Acetyl-CoA + Hexanoyl-CoA <-> CoA + 3-Oxooctanoyl-CoA in the cytosol. Hexanoyl-CoA:acetyl-CoA C-acyltransferase (EC 2.3.1.9, 2.3.1.16), encoded by KDHFCO_04870 or KDHFCO_10185.
- CoA + Benzoyl acetyl-CoA <-> H+ + Acetyl-CoA + Benzoyl-CoA in the cytosol. rxn03796 (EC 2.3.1.9, 2.3.1.16), encoded by KDHFCO_04870 or KDHFCO_10185.
- Acetyl-CoA + Acyl-CoA <-> CoA + 3-Oxoacyl-CoA in the cytosol. Acyl-CoA:acetyl-CoA C-acyltransferase (EC 2.3.1.9, 2.3.1.16), encoded by KDHFCO_04870 or KDHFCO_10185.
- Acetyl-CoA + Lauroyl-CoA <-> CoA + 3-Oxotetradecanoyl-CoA in the cytosol. Lauroyl-CoA:acetyl-CoA C-acyltransferase (EC 2.3.1.9, 2.3.1.16), encoded by KDHFCO_04870 or KDHFCO_10185.
- Acetyl-CoA + OPC6-CoA <-> CoA + 3-Oxo-OPC8-CoA in the cytosol. rxn07681 (EC 2.3.1.9, 2.3.1.16), encoded by KDHFCO_04870 or KDHFCO_10185.
- Acetyl-CoA + OPC4-CoA <-> CoA + 3-Oxo-OPC6-CoA in the cytosol. rxn07685 (EC 2.3.1.9, 2.3.1.16), encoded by KDHFCO_04870 or KDHFCO_10185.
- Acetyl-CoA + (+)-7-Isojasmonic acid CoA <-> CoA + 3-Oxo-OPC4-CoA in the cytosol. rxn07689 (EC 2.3.1.9, 2.3.1.16), encoded by KDHFCO_04870 or KDHFCO_10185.
- Acetyl-CoA + (4Z,7Z,10Z,13Z,16Z,19Z)-Docosahexaenoyl-CoA <-> CoA + (6Z,9Z,12Z,15Z,18Z,21Z)-3-Oxotetracosahexa-6,9,12,15,18,21-enoyl-CoA in the cytosol. rxn07727 (EC 2.3.1.9, 2.3.1.16), encoded by KDHFCO_04870 or KDHFCO_10185.
- Acetyl-CoA + (4Z,7Z,10Z,13Z,16Z)-Docosapentaenoyl-CoA <-> CoA + (6Z,9Z,12Z,15Z,18Z)-3-Oxotetracosapenta-6,9,12,15,18-enoyl-CoA in the cytosol. rxn07743 (EC 2.3.1.9, 2.3.1.16), encoded by KDHFCO_04870 or KDHFCO_10185.
- CoA + 7-Methyl-3-oxo-6-octenoyl-CoA <-> Acetyl-CoA + 5-Methylhex-4-enoyl-CoA in the cytosol. 7-methyl-3-oxo-6-octenoyl-CoA:acetyl-CoA C-acyltransferase (EC 2.3.1.9, 2.3.1.16), encoded by KDHFCO_04870 or KDHFCO_10185.
- CoA + 5-Methyl-3-oxo-4-hexenoyl-CoA <-> H+ + Acetyl-CoA + Dimethylacryloyl-CoA in the cytosol. 3-methylcrotonyl-CoA:acetyl-CoA C-acyltransferase (EC 2.3.1.9, 2.3.1.16), encoded by KDHFCO_04870 or KDHFCO_10185.
- CoA + 3alpha,7alpha-Dihydroxy-5beta-24-oxocholestanoyl-CoA -> Propionyl-CoA + Chenodeoxyglycocholoyl-CoA in the cytosol. acetyl-CoA C-acyltransferase, putative / 3-ketoacyl-CoA thiolase, putative (EC 2.3.1.9, 2.3.1.16), encoded by KDHFCO_04870 or KDHFCO_10185.
- CoA + 3-Oxostearoyl-CoA -> H+ + Acetyl-CoA + Palmitoyl-CoA in the cytosol. 3-ketoacyl-CoA thiolase (EC 2.3.1.9, 2.3.1.16), encoded by KDHFCO_04870 or KDHFCO_10185.

Genes: KDHFCO_04870, KDHFCO_10185

Subsystem: 2-methyl-branched fatty acid beta-oxidation